1423749.3 (emmamglass/ProbioticsAndWomensHealth): Aminobenzoate degradation
Organism: Limosilactobacillus gastricus DSM 16045
5 reactions and 8 genes.
The model file names no subsystems; reactions are grouped by the subsystem or pathway that their identifiers have in BiGG, VMH, KEGG or MetaCyc, so a group may be only a fragment of its pathway.
Gene identifiers with a prefix, such as pstg:E8M01_18255, appear to be sequence matches in KEGG and can belong to other species.

- Vanillin + H2O + NAD <-> Vanillate + NADH + 2 H+ in the cytosol. vanillin:NAD oxidoreductase (EC 1.2.1.67), encoded by pstg:E8M01_18255 or phr:C6569_00880.
- Benzamide + H2O -> NH3 + Benzoate in the cytosol. Acylamide aminohydrolase (EC 3.5.1.4), encoded by lagg:B0E33_10030 or lko:ABN16_11425 or vei:Veis_0353.
- 4-Nitrophenyl phosphate + H2O <-> PNP + Phosphate in the cytosol. 4-Nitrophenylphosphatase (EC 3.1.3.1, 3.1.3.2, 3.1.3.41), encoded by lfe:LAF_0553.
- Benzoyl phosphate + H2O -> Phosphate + H+ + Benzoate in the cytosol. Benzoyl phosphate phosphohydrolase (EC 3.6.1.7), encoded by lfe:LAF_1293.
- 4-Hydroxybenzoate + H+ -> Phenol + CO2 in the cytosol. 4-Hydroxybenzoate Carboxy-Lyase (Phenol-Forming) (EC 4.1.1.61), encoded by mab:MAB_2766.